Arginine and proline metabolism in an organism or community that the file does not name
Subsystem of AAA027M14_SEED_model (celawson87/reverseEcology), a genome-scale metabolic model of an organism or community that the file does not name. It holds 13 reactions and 9 genes.
The model file names no subsystems; reactions are grouped by the subsystem or pathway that their identifiers have in BiGG, VMH, KEGG or MetaCyc, so a group may be only a fragment of its pathway.

reaction | equation | compartment | EC | gene rule | PMID
L-Ornithine ammonia-lyase(cyclizing) | Ornithine => H+ + NH3 + L-Proline | cytosol_0 | 4.3.1.12 | kb|g.261709.CDS.774 | -
L-Proline:NAD+ 5-oxidoreductase | L-Proline + NAD <=> H+ + NADH + 1-Pyrroline-5-carboxylate | cytosol_0 | 1.5.1.2 | kb|g.261709.CDS.108 | -
Proline dehydrogenase | FAD + L-Proline <=> FADH2 + 1-Pyrroline-5-carboxylate | cytosol_0 | 1.5.99.8 | kb|g.261709.CDS.2 | -
L-Proline:NADP+ 5-oxidoreductase | NADP + L-Proline <=> H+ + 1-Pyrroline-5-carboxylate + NADPH | cytosol_0 | 1.5.1.2 | kb|g.261709.CDS.108 | -
4-Aminobutyraldehyde:NAD+ oxidoreductase | 4-Aminobutanal + NADP + H2O => 2 H+ + GABA + NADPH | cytosol_0 | 1.2.1.3 | kb|g.261709.CDS.34 | -
4-aminobutanal:NAD+ 1-oxidoreductase | 4-Aminobutanal + H2O + NAD => 2 H+ + NADH + GABA | cytosol_0 | 1.2.1.3 | kb|g.261709.CDS.642 or kb|g.261709.CDS.34 | -
Carbamoyl-phosphate:L-ornithine carbamoyltransferase | Ornithine + Carbamoylphosphate => 2 H+ + Phosphate + Citrulline | cytosol_0 | 2.1.3.3 | kb|g.261709.CDS.356 | -
trans-4-Hydroxy-L-proline:NAD+ oxidoreductase | FAD + trans-4-Hydroxy-L-proline <=> 3-Hydroxy-L-1-pyrroline-5-carboxylate + FADH2 | cytosol_0 | 1.5.99.8 | kb|g.261709.CDS.2 | -
L-Glutamate 5-semialdehyde:NAD+ oxidoreductase | L-Glutamate5-semialdehyde + H2O + NAD => 2 H+ + NADH + L-Glutamate | cytosol_0 | 1.5.1.12 | kb|g.261709.CDS.2 | -
ATP:L-glutamate 5-phosphotransferase | H+ + ATP + L-Glutamate <=> L-Glutamyl 5-phosphate + ADP | cytosol_0 | 2.7.2.11 | kb|g.261709.CDS.669 | -
L-Glutamate-5-semialdehyde:NADP+ 5-oxidoreductase (phosphorylationg) | L-Glutamyl 5-phosphate + NADPH => L-Glutamate5-semialdehyde + NADP + Phosphate | cytosol_0 | 1.2.1.41 | kb|g.261709.CDS.668 | -
L-glutamate 5-semialdehyde dehydratase (spontaneous) | L-Glutamate5-semialdehyde => H+ + H2O + 1-Pyrroline-5-carboxylate | cytosol_0 | - | unknown gene | -
Acetyl-CoA:L-glutamate N-acetyltransferase | L-Glutamate + Acetyl-CoA => H+ + N-Acetyl-L-glutamate + CoA | cytosol_0 | 2.3.1.1 | kb|g.261709.CDS.102 | -

Genes: kb|g.261709.CDS.108, kb|g.261709.CDS.2, kb|g.261709.CDS.668, kb|g.261709.CDS.774, kb|g.261709.CDS.669, kb|g.261709.CDS.34, kb|g.261709.CDS.102, kb|g.261709.CDS.642, kb|g.261709.CDS.356